One subsystem of Roseburia_intestinalis_L1-82_fna_assembly_RAST_fbamodel_SEED_model (hzauzqy/Exogenous-Nutrients), a genome-scale metabolic model of Roseburia intestinalis: 31 reactions and 13 genes.
The model file names no subsystems; reactions are grouped by the subsystem or pathway that their identifiers have in BiGG, VMH, KEGG or MetaCyc, so a group may be only a fragment of its pathway.

1. (3R)-3-Hydroxybutanoyl-[acyl-carrier-protein] hydro-lyase, EC 2.3.1.85, 2.3.1.86, 4.2.1.58
   (R)-3-Hydroxyoctanoyl-[acyl-carrier protein] <-> H2O + (2E)-Octenoyl-[acp]  (cytosol_0)
   Genes: COBRAProtein231

2. Octanoyl acyl carrier protein malonyl CoA C acyltransferasedecarboxylating oxoacyl and enoyl reducing, EC 1.3.1.9, 2.3.1.86
   H+ + NADH + (2E)-Octenoyl-[acp] -> NAD + Octanoyl-ACP  (cytosol_0)
   Genes: COBRAProtein306

3. Octanoyl acyl carrier protein malonyl acyl carrier protein C acyltransferase decarboxylating, EC 2.3.1.179, 2.3.1.180, 2.3.1.41
   Malonyl-acyl-carrierprotein- + Octanoyl-ACP -> CO2 + ACP + 3-oxodecanoyl-acp  (cytosol_0)
   Genes: COBRAProtein263

4. (3R)-3-Hydroxydecanoyl-[acyl-carrier-protein]:NADP+ oxidoreductase, EC 1.1.1.100, 2.3.1.85, 2.3.1.86
   NADP + (R)-3-Hydroxydecanoyl-[acyl-carrier protein] <-> H+ + NADPH + 3-oxodecanoyl-acp  (cytosol_0)
   Genes: COBRAProtein329

5. Malonyl CoA acyl carrier protein S malonyltransferase, EC 2.3.1.39, 2.3.1.85, 2.3.1.86
   H+ + ACP + Malonyl-CoA <-> CoA + Malonyl-acyl-carrierprotein-  (cytosol_0)
   Genes: COBRAProtein548 or COBRAProtein270 or COBRAProtein271

6. butyryl acyl carrier protein malonyl acyl carrier protein C acyltransferase decarboxylating, EC 2.3.1.179, 2.3.1.180, 2.3.1.41
   Butyryl-ACP + Malonyl-acyl-carrierprotein- -> CO2 + ACP + 3-Oxohexanoyl-[acp]  (cytosol_0)
   Genes: COBRAProtein263

7. (3R)-3-Hydroxyhexanoyl-[acyl-carrier-protein]:NADP+ oxidoreductase, EC 1.1.1.100, 2.3.1.85, 2.3.1.86
   NADP + D-3-Hydroxyhexanoyl-[acp] <-> NADPH + 3-Oxohexanoyl-[acp]  (cytosol_0)
   Genes: COBRAProtein329

8. acetyl-CoA:[acyl-carrier-protein] S-acetyltransferase, EC 2.3.1.179, 2.3.1.180, 2.3.1.38
   Acetyl-CoA + ACP <-> CoA + Acetyl-ACP  (cytosol_0)
   Genes: COBRAProtein270 or COBRAProtein271

9. Acyl acyl carrier protein malonyl acyl carrier protein C acyltransferase decarboxylating, EC 2.3.1.179, 2.3.1.180, 2.3.1.41
   Malonyl-acyl-carrierprotein- + Acetyl-ACP -> CO2 + ACP + Acetoacetyl-ACP  (cytosol_0)
   Genes: COBRAProtein263

10. (3R)-3-Hydroxybutanoyl-[acyl-carrier protein]:NADP+ oxidoreductase, EC 1.1.1.100, 2.3.1.85, 2.3.1.86
   NADP + (R)-3-Hydroxybutanoyl-[acyl-carrier protein] <-> NADPH + Acetoacetyl-ACP  (cytosol_0)
   Genes: COBRAProtein329

11. hexanoyl acyl carrier protein malonyl acyl carrier protein C acyltransferase decarboxylating, EC 2.3.1.179, 2.3.1.180, 2.3.1.41
   H+ + Malonyl-acyl-carrierprotein- + Hexanoyl-ACP -> CO2 + ACP + 3-oxooctanoyl-acp  (cytosol_0)
   Genes: COBRAProtein263

12. (3R)-3-Hydroxyoctanoyl-[acyl-carrier-protein]:NADP+ oxidoreductase, EC 1.1.1.100, 2.3.1.85, 2.3.1.86
   NADP + (R)-3-Hydroxyoctanoyl-[acyl-carrier protein] <-> H+ + NADPH + 3-oxooctanoyl-acp  (cytosol_0)
   Genes: COBRAProtein329

13. FabH, EC 2.3.1.180
   Acetyl-CoA + Malonyl-acyl-carrierprotein- -> CoA + CO2 + Acetoacetyl-ACP  (cytosol_0)
   Genes: COBRAProtein327

14. Decanoyl acyl carrier protein malonyl acyl carrier protein C acyltransferase decarboxylating, EC 2.3.1.179, 2.3.1.180, 2.3.1.41
   Malonyl-acyl-carrierprotein- + Decanoyl-ACP -> CO2 + ACP + 3-oxododecanoyl-acp  (cytosol_0)
   Genes: COBRAProtein263

15. (3R)-3-Hydroxydodecanoyl-[acyl-carrier-protein]:NADP+ oxidoreductase, EC 1.1.1.100, 2.3.1.85, 2.3.1.86
   NADP + D-3-Hydroxydodecanoyl-[acp] <-> NADPH + 3-oxododecanoyl-acp  (cytosol_0)
   Genes: COBRAProtein329

16. dodecanoyl acyl carrier protein malonyl acyl carrier protein C acyltransferase decarboxylating, EC 2.3.1.179, 2.3.1.180, 2.3.1.41
   Malonyl-acyl-carrierprotein- + Dodecanoyl-ACP -> CO2 + ACP + 3-oxotetradecanoyl-acp  (cytosol_0)
   Genes: COBRAProtein263

17. 3R 3 Hydroxytetradecanoyl acyl carrier protein NADP plus oxidoreductase, EC 1.1.1.100, 2.3.1.85, 2.3.1.86
   NADP + HMA <-> NADPH + 3-oxotetradecanoyl-acp  (cytosol_0)
   Genes: COBRAProtein329

18. Tetradecanoyl acyl carrier protein malonyl acyl carrier protein C acyltransferase decarboxylating, EC 2.3.1.179, 2.3.1.180, 2.3.1.41
   Myristoyl-ACP + Malonyl-acyl-carrierprotein- -> CO2 + ACP + 3-oxohexadecanoyl-acp  (cytosol_0)
   Genes: COBRAProtein263

19. (3R)-3-Hydroxypalmitoyl-[acyl-carrier-protein]:NADP+ oxidoreductase, EC 1.1.1.100, 2.3.1.85, 2.3.1.86
   NADP + R-3-hydroxypalmitoyl-acyl-carrierprotein- <-> NADPH + 3-oxohexadecanoyl-acp  (cytosol_0)
   Genes: COBRAProtein329

20. (3R)-3-Hydroxybutanoyl-[acyl-carrier-protein] hydro-lyase, EC 4.2.1.58
   (R)-3-Hydroxybutanoyl-[acyl-carrier protein] <-> H2O + But-2-enoyl-[acyl-carrier protein]  (cytosol_0)
   Genes: COBRAProtein231

21. Butyryl acyl carrier protein malonyl CoA C acyltransferasedecarboxylating oxoacyl and enoyl reducing, EC 1.3.1.9, 2.3.1.86
   2 H+ + NADH + But-2-enoyl-[acyl-carrier protein] -> NAD + Butyryl-ACP  (cytosol_0)
   Genes: COBRAProtein306

22. (3R)-3-Hydroxypalmitoyl-[acyl-carrier-protein] hydro-lyase, EC 2.3.1.85, 2.3.1.86, 4.2.1.59
   HMA <-> H2O + (2E)-Tetradecenoyl-[acp]  (cytosol_0)
   Genes: COBRAProtein231

23. Tetradecanoyl acyl carrier protein malonyl CoA C acyltransferasedecarboxylating oxoacyl and enoyl reducing, EC 1.3.1.9, 2.3.1.86
   2 H+ + NADH + (2E)-Tetradecenoyl-[acp] -> NAD + Myristoyl-ACP  (cytosol_0)
   Genes: COBRAProtein306

24. Decanoyl acyl carrier protein malonyl CoA C acyltransferasedecarboxylating oxoacyl and enoyl reducing, EC 1.3.1.9, 2.3.1.86
   2 H+ + NADH + (2E)-Decenoyl-[acp] -> NAD + Decanoyl-ACP  (cytosol_0)
   Genes: COBRAProtein306

25. (3R)-3-Hydroxybutanoyl-[acyl-carrier-protein] hydro-lyase, EC 2.3.1.85, 2.3.1.86, 4.2.1.58
   D-3-Hydroxyhexanoyl-[acp] <-> H2O + (2E)-Hexenoyl-[acp]  (cytosol_0)
   Genes: COBRAProtein231

26. Hexanoyl acyl carrier protein malonyl CoA C acyltransferasedecarboxylating oxoacyl and enoyl reducing, EC 1.3.1.9, 2.3.1.86
   H+ + NADH + (2E)-Hexenoyl-[acp] -> NAD + Hexanoyl-ACP  (cytosol_0)
   Genes: COBRAProtein306

27. Palmitate:CoA ligase (AMP-forming), EC 6.2.1.3
   CoA + ATP + Palmitate -> PPi + H+ + AMP + Palmitoyl-CoA  (cytosol_0)
   Genes: COBRAProtein151 or COBRAProtein152

28. (3R)-3-Hydroxybutanoyl-[acyl-carrier-protein] hydro-lyase, EC 2.3.1.85, 2.3.1.86, 4.2.1.58
   D-3-Hydroxydodecanoyl-[acp] <-> H2O + (2E)-Dodecenoyl-[acp]  (cytosol_0)
   Genes: COBRAProtein231

29. Dodecanoyl acyl carrier protein malonyl CoA C acyltransferasedecarboxylating oxoacyl and enoyl reducing, EC 1.3.1.9, 2.3.1.86
   2 H+ + NADH + (2E)-Dodecenoyl-[acp] -> NAD + Dodecanoyl-ACP  (cytosol_0)
   Genes: COBRAProtein306

30. Acetyl-CoA:carbon-dioxide ligase (ADP-forming), EC 6.4.1.2
   Acetyl-CoA + ATP + H2CO3 -> H+ + ADP + Phosphate + Malonyl-CoA  (cytosol_0)
   Genes: COBRAProtein674 or COBRAProtein358 or COBRAProtein298 or COBRAProtein298 or COBRAProtein358

31. Hexadecanoyl acyl carrier protein malonyl CoA C acyltransferasedecarboxylating oxoacyl and enoyl reducing, EC 1.3.1.9, 2.3.1.86
   H+ + NADH + (2E)-Hexadecenoyl-[acp] -> NAD + hexadecanoyl-acp  (cytosol_0)
   Genes: COBRAProtein306

Subsystem: Fatty acid biosynthesis